# D-Amino acid metabolism - Colwellia sp. Arc7-635
KEGG pathway cov00470
Organism: Colwellia sp. Arc7-635 (Prokaryotes > Bacteria > other Gammaproteobacteria > Colwellia)
Genes are placed on KEGG's reference pathway by orthology. The organism may not use every step.
Class: Metabolism > Metabolism of other amino acids

## Reactions
- L-Alanine <=> D-Alanine (R00401, EC 5.1.1.1). Catalysed by alanine racemase: alr (EKO29_02495).
- D-Alanine => D-Alanyl-D-alanine. ATP + 2 D-Alanine <=> ADP + Orthophosphate + D-Alanyl-D-alanine (R01150, EC 6.3.2.4). Catalysed by D-alanine-D-alanine ligase: EKO29_17990.
- D-Glutamine => D-Glutamate. D-Glutamine + H2O <=> D-Glutamate + Ammonia (R01579, EC 3.5.1.2). Catalysed by glutaminase: EKO29_04400.
- D-Glutamate => UDP-N-acetylmuramoyl-L-alanyl-D-glutamate. ATP + UDP-N-acetylmuramoyl-L-alanine + D-Glutamate <=> ADP + Orthophosphate + UDP-N-acetylmuramoyl-L-alanyl-D-glutamate (R02783, EC 6.3.2.9). Catalysed by UDP-N-acetylmuramoylalanine--D-glutamate ligase: EKO29_18010.
- L-Glutamate <=> D-Glutamate (R00260, EC 5.1.1.3). Catalysed by glutamate racemase: murI (EKO29_13505).
- D-Phenylalanine => Phenylpyruvate. D-Phenylalanine + H2O + Quinone <=> Phenylpyruvate + Ammonia + Hydroquinone (R01374, EC 1.4.5.1). Catalysed by D-amino-acid dehydrogenase: EKO29_05625.
- LL-2,6-Diaminoheptanedioate <=> meso-2,6-Diaminoheptanedioate (R02735, EC 5.1.1.7). Catalysed by diaminopimelate epimerase: EKO29_19810.
- meso-2,6-Diaminoheptanedioate => L-Lysine. meso-2,6-Diaminoheptanedioate <=> L-Lysine + CO2 (R00451, EC 4.1.1.20). Catalysed by diaminopimelate decarboxylase: lysA (EKO29_19815), EKO29_18590.
